EMBL GEMs Mameliella alba CGMCC 1 7290: Nucleotide Salvage Pathway
Organism: Mameliella alba CGMCC 1 7290
94 reactions and 54 genes.
The model file names no subsystems; reactions are grouped by the subsystem or pathway that their identifiers have in BiGG, VMH, KEGG or MetaCyc, so a group may be only a fragment of its pathway.

- 2',3'-Cyclic UMP + H2O -> 3'-UMP + H+ in the periplasm. 2',3'-cyclic-nucleotide phosphodiesterase (UMP) (periplasm) (EC 3.1.4.16), encoded by WP_074621034.1.
- 3'-UMP + H2O -> Phosphate + Uridine in the periplasm. 3'-nucleotidase (UMP) (periplasm) (EC 3.1.3.6), encoded by WP_074621034.1.
- 2',3'-Cyclic CMP + H2O -> 3'-cmp + H+ in the periplasm. 2',3'-cyclic-nucleotide phosphodiesterase (CMP) (periplasm) (EC 3.1.4.16), encoded by WP_074621034.1.
- 3'-cmp + H2O -> Cytidine + Phosphate in the periplasm. 3'-nucleotidase (CMP) (periplasm) (EC 3.1.3.6), encoded by WP_074621034.1.
- 2',3'-Cyclic AMP + H2O -> 3'-AMP + H+ in the periplasm. 2',3'-cyclic-nucleotide phosphodiesterase (AMP) (periplasm) (EC 3.1.4.16), encoded by WP_074621034.1.
- 3'-AMP + H2O -> Adenosine + Phosphate in the periplasm. 3'-nucleotidase (AMP) (periplasm) (EC 3.1.3.6), encoded by WP_074621034.1.
- 2',3'-Cyclic GMP + H2O -> 3'-GMP + H+ in the periplasm. 2',3'-cyclic-nucleotide phosphodiesterase (GMP) (periplasm) (EC 3.1.4.16), encoded by WP_074621034.1.
- 3'-GMP + H2O -> Guanosine + Phosphate in the periplasm. 3'-nucleotidase (GMP) (periplasm) (EC 3.1.3.6), encoded by WP_074621034.1.
- AMP + ATP <-> 2 ADP in the cytosol. Adenylate kinase (EC 2.7.4.3), encoded by WP_043137346.1 or WP_074623644.1.
- AMP + GTP <-> ADP + GDP in the cytosol. Adentylate kinase (GTP) (EC 2.7.4.4), encoded by WP_043137346.1 or WP_074623644.1.
- AMP + H2O -> Adenine + Alpha-D-Ribose 5-phosphate in the cytosol. AMP nucleosidase (EC 3.2.2.4), encoded by WP_043136300.1.
- Adenine + H+ + H2O -> Hypoxanthine + Ammonium in the cytosol. Adenine deaminase (EC 3.5.4.2), encoded by WP_074622346.1.
- H2O + Hypoxanthine + NAD+ -> H+ + NADH + Xanthine in the cytosol. Hypoxanthine dehydrogenase (EC 1.17.1.4), encoded by WP_074620467.1 or WP_074620906.1 or (WP_074622402.1 and WP_074623158.1).
- Phosphate + Xanthosine <-> Alpha-D-Ribose 1-phosphate + Xanthine in the cytosol. Purine-nucleoside phosphorylase (Xanthosine) (EC 2.4.2.1), encoded by WP_074621176.1.
- Adenosine + Phosphate <-> Adenine + Alpha-D-Ribose 1-phosphate in the cytosol. Purine-nucleoside phosphorylase (Adenosine) (EC 2.4.2.1), encoded by WP_074621176.1.
- Adenine + 5-Phospho-alpha-D-ribose 1-diphosphate -> AMP + Diphosphate in the cytosol. Adenine phosphoribosyltransferase (EC 2.4.2.8), encoded by WP_074620443.1 or WP_074621734.1.
- Deoxyadenosine + Phosphate <-> 2-Deoxy-D-ribose 1-phosphate + Adenine in the cytosol. Purine-nucleoside phosphorylase (Deoxyadenosine) (EC 2.4.2.1), encoded by WP_074621176.1.
- Deoxyuridine + Phosphate <-> 2-Deoxy-D-ribose 1-phosphate + Uracil in the cytosol. Deoxyuridine phosphorylase (EC 2.4.2.4), encoded by WP_074621018.1 or WP_074621176.1.
- Deoxyguanosine + Phosphate <-> 2-Deoxy-D-ribose 1-phosphate + Guanine in the cytosol. Purine-nucleoside phosphorylase (Deoxyguanosine) (EC 2.4.2.4), encoded by WP_074621176.1.
- Deoxyinosine + Phosphate <-> 2-Deoxy-D-ribose 1-phosphate + Hypoxanthine in the cytosol. Purine-nucleoside phosphorylase (Deoxyinosine) (EC 2.4.2.4), encoded by WP_074621176.1.
- Phosphate + Thymidine <-> 2-Deoxy-D-ribose 1-phosphate + Thymine in the cytosol. Thymidine phosphorylase (EC 2.4.2.4), encoded by WP_074621018.1.
- Hypoxanthine + 5-Phospho-alpha-D-ribose 1-diphosphate -> IMP + Diphosphate in the cytosol. Hypoxanthine phosphoribosyltransferase (Hypoxanthine) (EC 2.4.2.8), encoded by WP_043138997.1 or WP_043139779.1.
- Inosine + Phosphate <-> Hypoxanthine + Alpha-D-Ribose 1-phosphate in the cytosol. Purine-nucleoside phosphorylase (Inosine) (EC 2.4.2.15), encoded by WP_074621176.1.
- Guanosine + Phosphate <-> Guanine + Alpha-D-Ribose 1-phosphate in the cytosol. Purine-nucleoside phosphorylase (Guanosine) (EC 2.4.2.15), encoded by WP_074621176.1.
- Guanine + H+ + H2O -> Ammonium + Xanthine in the cytosol. Guanine deaminase (EC 3.5.4.3), encoded by WP_074621590.1 or WP_074622194.1 or WP_074623156.1.
- H2O + NAD+ + Xanthine -> H+ + NADH + Urate in the cytosol. Xanthine dehydrogenase (EC 1.17.1.4), encoded by WP_074620467.1 or WP_074620906.1 or (WP_074622402.1 and WP_074623158.1).
- 5-Phospho-alpha-D-ribose 1-diphosphate + Xanthine -> Diphosphate + Xanthosine 5'-phosphate in the cytosol. Xanthine phosphoribosyltransferase (EC 2.4.2.8), encoded by WP_043138997.1.
- H2O + Xanthosine 5'-phosphate -> Phosphate + Xanthosine in the cytosol. 5'-nucleotidase (XMP) (EC 3.1.3.5), encoded by WP_074621034.1.
- H2O + Xanthosine -> D-Ribose + Xanthine in the cytosol. Xanthosine hydrolase (EC 3.2.2.1), encoded by WP_074620322.1.
- Guanine + 5-Phospho-alpha-D-ribose 1-diphosphate -> GMP + Diphosphate in the cytosol. Guanine phosphoribosyltransferase (EC 2.4.2.8), encoded by WP_043138997.1 or WP_043139779.1 or WP_074620443.1 or WP_074621734.1.
- ATP + GMP <-> ADP + GDP in the cytosol. Guanylate kinase (GMP:ATP) (EC 2.7.4.8), encoded by WP_043139151.1.
- GMP + H2O -> Guanosine + Phosphate in the cytosol. 5'-nucleotidase (GMP) (EC 3.1.3.5), encoded by WP_074621034.1.
- ATP + Guanosine -> ADP + GMP + H+ in the cytosol. Guanosine kinase (EC 2.7.1.73), encoded by WP_074623645.1.
- 5-Phospho-alpha-D-ribose 1-diphosphate + Uracil -> Diphosphate + UMP in the cytosol. Uracil phosphoribosyltransferase (EC 2.4.2.9), encoded by WP_043135834.1.
- H2O + UMP -> Phosphate + Uridine in the cytosol. 5'-nucleotidase (UMP) (EC 3.1.3.5), encoded by WP_074621034.1 or WP_074621393.1.
- ATP + UMP <-> ADP + UDP in the cytosol. UMP kinase (EC 2.7.4.4), encoded by WP_052244349.1 or WP_074623483.1.
- ATP + H+ + H2O -> ITP + Ammonium in the cytosol. ATP amine hydrolysis (spontaneous) (EC 3.5.4.18), spontaneous (no gene).
- AMP + ITP <-> ADP + IDP in the cytosol. Adentylate kinase (ITP), encoded by WP_043137346.1 or WP_074623644.1.
- H2O + ITP -> H+ + IDP + Phosphate in the cytosol. Nucleoside-triphosphatase (ITP) (EC 3.6.1.5), encoded by WP_074620740.1.
- H2O + ITP -> H+ + IMP + Diphosphate in the cytosol. Nucleoside triphosphate pyrophosphorylase (itp) (EC 3.6.1.8), encoded by WP_074622531.1.
- Cytosine + H+ + H2O -> Ammonium + Uracil in the cytosol. Cytosine deaminase (EC 3.5.4.1), encoded by WP_074620449.1 or WP_074620594.1.
- ATP + CMP <-> ADP + CDP in the cytosol. Cytidylate kinase (CMP) (EC 2.7.4.25), encoded by WP_074623483.1.
- ATP + CDP <-> ADP + CTP in the cytosol. Nucleoside-diphosphate kinase (ATP:CDP) (EC 2.7.4.6), encoded by WP_043137346.1 or WP_043143476.1.
- CTP + H2O -> CDP + H+ + Phosphate in the cytosol. Nucleoside-triphosphatase (CTP) (EC 3.6.1.5), encoded by WP_074620740.1.
- CDP + Reduced thioredoxin -> DCDP + H2O + Oxidized thioredoxin in the cytosol. Ribonucleoside-diphosphate reductase (CDP) (EC 1.17.4.1), encoded by WP_043142727.1 or WP_043144673.1 or WP_074620547.1 or WP_074623110.1.
- ATP + DCMP <-> ADP + DCDP in the cytosol. Cytidylate kinase (dCMP) (EC 2.7.4.25), encoded by WP_074623483.1.
- ATP + DCDP <-> ADP + DCTP in the cytosol. Nucleoside-diphosphate kinase (ATP:dCDP) (EC 2.7.4.6), encoded by WP_043137346.1 or WP_043143476.1.
- DCTP + H2O -> DCMP + H+ + Diphosphate in the cytosol. Nucleoside triphosphate pyrophosphorylase (dctp) (EC 3.6.1.65), encoded by WP_043140520.1 or WP_074620815.1.
- DCMP + H2O -> Deoxycytidine + Phosphate in the cytosol. 5'-nucleotidase (dCMP) (EC 3.1.3.89), encoded by WP_074621034.1.
- Deoxycytidine + H+ + H2O -> Deoxyuridine + Ammonium in the cytosol. Deoxycytidine deaminase (EC 3.5.4.5), encoded by WP_074621271.1.
- ATP + Deoxyuridine -> ADP + DUMP + H+ in the cytosol. Deoxyuridine kinase (ATP:Deoxyuridine) (EC 2.7.1.21), encoded by WP_074623597.1.
- DUMP + H2O -> Deoxyuridine + Phosphate in the cytosol. 5'-nucleotidase (dUMP) (EC 3.1.3.89), encoded by WP_074621034.1.
- DUMP + 5,10-Methylenetetrahydrofolate -> 7,8-Dihydrofolate + DTMP in the cytosol. Thymidylate synthase (EC 2.1.1.45), encoded by WP_074622245.1 or WP_074623456.1.
- ATP + DTMP <-> ADP + DTDP in the cytosol. DTMP kinase (EC 2.7.4.9), encoded by WP_074623296.1.
- ATP + DTDP <-> ADP + DTTP in the cytosol. Nucleoside-diphosphate kinase (ATP:dTDP) (EC 2.7.4.6), encoded by WP_043137346.1 or WP_043143476.1.
- DTTP + H2O -> DTMP + H+ + Diphosphate in the cytosol. Nucleoside triphosphate pyrophosphorylase (dttp) (EC 3.6.1.19), encoded by WP_074620815.1.
- DTMP + H2O -> Phosphate + Thymidine in the cytosol. 5'-nucleotidase (dTMP) (EC 3.1.3.89), encoded by WP_074621034.1.
- ATP + Thymidine -> ADP + DTMP + H+ in the cytosol. Thymidine kinase (ATP:thymidine) (EC 2.7.1.21), encoded by WP_074623597.1.
- ATP + DUMP <-> ADP + DUDP in the cytosol. Uridylate kinase (dUMP) (EC 2.7.4.9), encoded by WP_052244349.1 or WP_074623483.1.
- ATP + DUDP <-> ADP + DUTP in the cytosol. Nucleoside-diphosphate kinase (ATP:dUDP) (EC 2.7.4.6), encoded by WP_043137346.1 or WP_043143476.1.
- DUTP + H2O -> DUMP + H+ + Diphosphate in the cytosol. DUTP diphosphatase (EC 3.6.1.23), encoded by WP_074623123.1.
- CTP + H2O -> CMP + H+ + Diphosphate in the cytosol. Nucleoside triphosphate pyrophosphorylase (ctp) (EC 3.6.1.8), encoded by WP_043140520.1 or WP_074620815.1.
- 2 GTP -> 2 Diphosphate + Cyclic diguanosine monophosphate in the cytosol. Diguanylate cyclase, encoded by WP_043139756.1 or WP_074621257.1 or WP_074621261.1 or WP_074621836.1 or WP_083242484.1 or WP_083342238.1 or WP_083342261.1 or WP_083342294.1.
- GTP + H+ + H2O -> Ammonium + XTP in the cytosol. GTP amine hydrolysis (spontaneous), spontaneous (no gene).
- H2O + XTP -> H+ + Diphosphate + Xanthosine 5'-phosphate in the cytosol. Nucleoside triphosphate pyrophosphorylase (xtp) (EC 3.6.1.66), encoded by WP_074622531.1.
- H2O + 5-Phosphoguanylyl(3->5)guanosine -> 2 GMP + H+ in the cytosol. Linear diguanylate phosphodiesterase, no gene assigned.
- ATP + GDP <-> ADP + GTP in the cytosol. Nucleoside-diphosphate kinase (ATP:GDP) (EC 2.7.4.6), encoded by WP_043137346.1 or WP_043143476.1.
- ATP + UDP <-> ADP + UTP in the cytosol. Nucleoside-diphosphate kinase (ATP:UDP) (EC 2.7.4.6), encoded by WP_043137346.1 or WP_043143476.1.
- H2O + UTP -> H+ + Diphosphate + UMP in the cytosol. Nucleoside triphosphate pyrophosphorylase (utp) (EC 3.6.1.8), encoded by WP_074620815.1.
- ATP + H+ + Nicotinate D-ribonucleotide <-> Deamino-NAD+ + Diphosphate in the cytosol. Nicotinate-nucleotide adenylyltransferase (EC 2.7.7.18), encoded by WP_083342180.1.
- CMP + H2O -> Cytidine + Phosphate in the cytosol. 5'-nucleotidase (CMP) (EC 3.1.3.91), encoded by WP_074621034.1 or WP_074621393.1.
- Cytidine + H+ + H2O -> Ammonium + Uridine in the cytosol. Cytidine deaminase (EC 3.5.4.5), encoded by WP_074621271.1.
- AMP + H2O -> Adenosine + Phosphate in the cytosol. 5'-nucleotidase (AMP) (EC 3.1.3.5), encoded by WP_074621034.1.
- Adenosine + H+ + H2O -> Inosine + Ammonium in the cytosol. Adenosine deaminase (EC 3.5.4.4), encoded by WP_083342162.1.
- H2O + Inosine -> Hypoxanthine + D-Ribose in the cytosol. Inosine hydrolase (EC 3.2.2.8), encoded by WP_074620322.1.
- ATP + Inosine -> ADP + H+ + IMP in the cytosol. Insosine kinase (EC 2.7.1.73), encoded by WP_074623645.1.
- Adenosine + ATP -> ADP + AMP + H+ in the cytosol. Adenosine kinase (EC 2.7.1.74), encoded by WP_043137346.1 or WP_074623644.1 or WP_074623645.1.
- GTP + H2O -> GDP + H+ + Phosphate in the cytosol. Nucleoside-triphosphatase (GTP) (EC 3.6.5.6), encoded by WP_074620740.1.
- GTP + H2O -> GMP + H+ + Diphosphate in the cytosol. Nucleoside triphosphate pyrophosphorylase (gtp) (EC 3.6.1.8), encoded by WP_043140520.1 or WP_074620815.1.
- ATP + H2O -> AMP + H+ + Diphosphate in the cytosol. Nucleoside triphosphate pyrophosphorylase (atp) (EC 3.6.1.8), encoded by WP_074620815.1.
- ADP + Reduced thioredoxin -> DADP + H2O + Oxidized thioredoxin in the cytosol. Ribonucleoside-diphosphate reductase (ADP) (EC 1.17.4.1), encoded by WP_043142727.1 or WP_043144673.1 or WP_074620547.1 or WP_074623110.1.
- ATP + DAMP <-> ADP + DADP in the cytosol. Deoxyadenylate kinase (EC 2.7.4.3), encoded by WP_043137346.1 or WP_074622542.1 or WP_074623644.1.
- ATP + DADP <-> ADP + DATP in the cytosol. Nucleoside-diphosphate kinase (ATP:dADP) (EC 2.7.4.6), encoded by WP_043137346.1 or WP_043143476.1.
- DATP + H2O -> DAMP + H+ + Diphosphate in the cytosol. Nucleoside triphosphate pyrophosphorylase (datp) (EC 3.6.1.19), encoded by WP_074620815.1.
- DAMP + H2O -> Deoxyadenosine + Phosphate in the cytosol. 5'-nucleotidase (dAMP) (EC 3.1.3.89), encoded by WP_074621034.1.
- Deoxyadenosine + H+ + H2O -> Deoxyinosine + Ammonium in the cytosol. Deoxyadenosine deaminase (EC 3.5.4.4), encoded by WP_083342162.1.
- GDP + Reduced thioredoxin -> DGDP + H2O + Oxidized thioredoxin in the cytosol. Ribonucleoside-diphosphate reductase (GDP) (EC 1.17.4.1), encoded by WP_043142727.1 or WP_043144673.1 or WP_074620547.1 or WP_074623110.1.
- ATP + DGMP <-> ADP + DGDP in the cytosol. Deoxyguanylate kinase (dGMP:ATP) (EC 2.7.4.8), encoded by WP_043139151.1.
- ATP + DGDP <-> ADP + DGTP in the cytosol. Nucleoside-diphosphate kinase (ATP:dGDP) (EC 2.7.4.6), encoded by WP_043137346.1 or WP_043143476.1.
- DGTP + H2O -> DGMP + H+ + Diphosphate in the cytosol. Nucleoside triphosphate pyrophosphorylase (dgtp) (EC 3.6.1.19), encoded by WP_043140520.1 or WP_074620815.1.
- DGMP + H2O -> Deoxyguanosine + Phosphate in the cytosol. 5'-nucleotidase (dGMP) (EC 3.1.3.89), encoded by WP_074621034.1.
- DGTP + H2O -> Deoxyguanosine + Inorganic triphosphate in the cytosol. Nucleoside triphosphate tripolyhydrolase (EC 3.1.5.1), encoded by WP_074620497.1.
- Reduced thioredoxin + UDP -> DUDP + H2O + Oxidized thioredoxin in the cytosol. Ribonucleoside-diphosphate reductase (UDP) (EC 1.17.4.1), encoded by WP_043142727.1 or WP_043144673.1 or WP_074620547.1 or WP_074623110.1.
- GTP + Flavodoxin (reduced) - obsolete -> DGTP + H2O + Flavodoxin (oxidized) - obsolete in the cytosol. Ribonucleoside-triphosphate reductase (GTP) (flavodoxin), no gene assigned.